Reactions with no subsystem in Burkholderia cepacia (part 4 of 4)
Subsystem of Burkholderia_cepacia_R1808_SEED_model (yw595/SEED), a genome-scale metabolic model of Burkholderia cepacia. It holds 665 reactions and 479 genes.

- NADPH + H+ + UDP-N-acetylglucosamine enolpyruvate → NADP + UDP-MurNAc in the cytosol. UDP-N-acetylmuramate:NADP+ oxidoreductase (EC 1.1.1.158, 1.3.1.98), encoded by peg.5700.
- H+ [extracellular] + Cytosine [extracellular] ⇌ H+ [cytosol] + Cytosine [cytosol]. cytosine transport in via proton symport, encoded by (peg.4445) or (peg.6314).
- S-Dihydroorotate + Ubiquinone-8 → Orotate + Ubiquinol-8 in the cytosol. dihydoorotic acid dehydrogenase (quinone8) (EC 1.3.3.1, 1.3.5.2), encoded by peg.4760.
- H2O [cytosol] + ATP [cytosol] + L-Methionine S-oxide [extracellular] → ADP [cytosol] + Phosphate [cytosol] + H+ [cytosol] + L-Methionine S-oxide [cytosol]. L-methionine S-oxide transport via ABC system, encoded by (peg.1983 and peg.2034 and peg.2552) or (peg.1983 and peg.2551 and peg.2552) or (peg.2031 and peg.2034 and peg.2552) or (peg.2031 and peg.2551 and peg.2552) or (peg.2034 and peg.2550 and peg.2552) or (peg.2034 and peg.2552 and peg.4028) or (peg.2550 and peg.2551 and peg.2552) or (peg.2551 and peg.2552 and peg.4028).
- FADH2 + Ubiquinone-8 → FAD + Ubiquinol-8 in the cytosol. succinate dehyrdogenase, encoded by (peg.5343 and peg.5344) or (peg.5344 and peg.6792) or (peg.5344 and peg.858) or (peg.5345) or (peg.5346).
- H2O + H+ + L-2-Lysophosphatidylethanolamine → Glycerophosphoethanolamine + ocdca in the cytosol. Lysophospholipase L1 (2-acylglycerophosphoethanolamine, n-C18:0) (periplasm) (EC 3.1.1.5), encoded by peg.2553.
- (S)-Hydroxyhexanoyl-CoA ⇌ H2O + (2E)-Hexenoyl-CoA in the cytosol. (S)-Hydroxyhexanoyl-CoA hydro-lyase (EC 4.2.1.17), encoded by (peg.2370) or (peg.2372) or (peg.3096) or (peg.4070) or (peg.4766) or (peg.5761) or (peg.924).
- NADH + H+ + (2E)-Hexenoyl-CoA → NAD + Hexanoyl-CoA in the cytosol. acyl-CoA dehydrogenase (hexanoyl-CoA) (EC 1.3.99.3), encoded by (peg.4068) or (peg.6951) or (peg.911).
- NAD + NADPH ⇌ NADH + NADP in the cytosol. NADPH:NAD+ oxidoreductase (B-specific) (EC 1.6.1.2), encoded by (peg.491) or (peg.493).
- ATP + CoA + Propionate ⇌ ADP + Phosphate + Propionyl-CoA in the cytosol. Propanoate:CoA ligase (ADP-forming) (EC 6.2.1.13), encoded by (peg.2135) or (peg.3199).
- CoA + 2-Oxobutyrate ⇌ Formate + Propionyl-CoA in the cytosol. Acetyl-CoA:formate C-acetyltransferase (EC 2.3.1.54), encoded by GAPFILLING.
- Formate [cytosol] + 3 H+ [cytosol] + Ubiquinone-8 [cytosol] → CO2 [cytosol] + 2 H+ [extracellular] + Ubiquinol-8 [cytosol]. formate dehydrogenase (quinone-8: 2 protons) (EC 1.2.2.1), encoded by peg.1818 and peg.1819 and peg.7229.
- H2O [cytosol] + ATP [cytosol] + Ni2+ [extracellular] → ADP [cytosol] + Phosphate [cytosol] + H+ [cytosol] + Ni2+ [cytosol]. Nickel-ABC transport (EC 3.6.3.24, 7.2.2.i), encoded by (peg.4352) or (peg.728).
- H2O [cytosol] + ATP [cytosol] + gly-asp-L [extracellular] → ADP [cytosol] + Phosphate [cytosol] + H+ [cytosol] + gly-asp-L [cytosol]. Dipeptide transport via ABC system (gly-asp) (EC 3.6.3.23), encoded by (peg.1048) or (peg.1049) or (peg.1050) or (peg.1051) or (peg.1052) or (peg.1860) or (peg.1861) or (peg.1862) or (peg.1863) or (peg.1864) or (peg.2800) or (peg.3037) or (peg.937).
- H2O [cytosol] + ATP [cytosol] + L-Cysteate [extracellular] → ADP [cytosol] + Phosphate [cytosol] + H+ [cytosol] + L-Cysteate [cytosol]. cysteate transport via ABC system, encoded by peg.4770 and peg.4771.
- H2O [cytosol] + ATP [cytosol] + Hg2+ [cytosol] → ADP [cytosol] + Phosphate [cytosol] + H+ [cytosol] + Hg2+ [extracellular]. Mercury (Hg+2) ABC transporter, encoded by (peg.174) or (peg.1943) or (peg.4746) or (peg.5166) or (peg.6428).
- 24 UDP-N-acetylglucosamine + Isoheptadecanoyllipoteichoic acid (n=24), linked, unsubstituted ⇌ 24 UDP + Isoheptadecanoyllipoteichoic acid (n=24), linked, N-acetyl-D-glucosamine in the cytosol. isoheptadecanoyl-lipoteichoic acid synthesis (n=24), linked, N-acetylglucosamine substituted (EC 2.7.8.-), encoded by (peg.1723) or (peg.1725).
- H2O [cytosol] + ATP [cytosol] + butanesulfonate [extracellular] → ADP [cytosol] + Phosphate [cytosol] + H+ [cytosol] + butanesulfonate [cytosol]. butanesulfonate transport via ABC system, encoded by peg.4770 and peg.4771.
- ATP + GTP ⇌ AMP + Guanosine 5'-triphosphate,3'-diphosphate in the cytosol. ATP:GTP 3'-pyrophosphotransferase (EC 2.7.6.5), encoded by (peg.4118) or (peg.5942).
- H+ [extracellular] + D-Mucic acid [extracellular] ⇌ H+ [cytosol] + D-Mucic acid [cytosol]. galactarate transport in via proton symport (EC 2.A.3.1.-), encoded by (peg.2039) or (peg.6462).
- H2O [cytosol] + ATP [cytosol] + hexanesulfonate [extracellular] → ADP [cytosol] + Phosphate [cytosol] + H+ [cytosol] + hexanesulfonate [cytosol]. hexanesulfonate transport via ABC system, encoded by peg.4770 and peg.4771.
- H+ [extracellular] + D-Galacturonate [extracellular] ⇌ H+ [cytosol] + D-Galacturonate [cytosol]. galacturonate transport in via proton symport (EC 2.A.1.14.-), encoded by peg.186.
- H+ [extracellular] + L-Lactate [extracellular] ⇌ H+ [cytosol] + L-Lactate [cytosol]. L-lactate reversible transport via proton symport, encoded by (peg.2406) or (peg.6170).
- NADP + Protein dithiol ⇌ NADPH + H+ + Protein disulfide in the cytosol. NADPH:protein-disulfide oxidoreductase (EC 1.8.1.8), encoded by (peg.5195) or (peg.579).
- ATP + NH3 + Undecaprenyl-diphospho-N-acetylmuramoyl-(N-acetylglucosamine)-L-alanyl-D-glutamyl-L-lysyl-D-alanyl-D-alanine → ADP + Phosphate + H+ + Undecaprenyl-diphospho-N-acetylmuramoyl-(N-acetylglucosamine)-L-alanyl-D-glutaminyl-L-lysyl-D-alanyl-D-alanine in the cytosol. Undecaprenyl-diphospho-N-acetylmuramoyl-(N-acetylglucosamine)- (EC 6.3.1.2), encoded by peg.3365.
- H2O [cytosol] + ATP [cytosol] + L-alanylglycine [extracellular] → ADP [cytosol] + Phosphate [cytosol] + H+ [cytosol] + L-alanylglycine [cytosol]. Dipeptide transport via ABC system (ala-gly) (EC 3.6.3.23, 3.A.1.5.-), encoded by (peg.1048) or (peg.1049) or (peg.1050) or (peg.1051) or (peg.1052) or (peg.1860) or (peg.1861) or (peg.1862) or (peg.1863) or (peg.1864) or (peg.2800) or (peg.3037) or (peg.937).
- H2O [cytosol] + ATP [cytosol] + MOPS [extracellular] → ADP [cytosol] + Phosphate [cytosol] + H+ [cytosol] + MOPS [cytosol]. MOPS transport via ABC system, encoded by peg.4770 and peg.4771.
- (S)-Hydroxydecanoyl-CoA ⇌ H2O + (2E)-Decenoyl-CoA in the cytosol. (S)-Hydroxydecanoyl-CoA hydro-lyase (EC 4.2.1.17), encoded by (peg.2370) or (peg.2372) or (peg.3096) or (peg.4070) or (peg.4766) or (peg.5761) or (peg.924).
- NADH + H+ + (2E)-Decenoyl-CoA → NAD + Decanoyl-CoA in the cytosol. acyl-CoA dehydrogenase (decanoyl-CoA) (EC 1.3.99.3), encoded by (peg.4068) or (peg.6951) or (peg.911).
- H2O + 4-(Phosphonooxy)-threonine → Phosphate + H+ + 4-Hydroxy-L-threonine in the cytosol. O-Phospho-4-hydroxy-L-threonine phospho-lyase (adding water) (EC 4.2.3.1), encoded by peg.1352.
- H2O + 4-Guanidinobutanamide → NH3 + 4-Guanidinobutanoate in the cytosol. 4-Guanidinobutanamide amidohydrolase (EC 3.5.1.4), encoded by (peg.301) or (peg.586).
- H2O + Guanosine 3',5'-bis(diphosphate) → PPi + GDP in the cytosol. Guanosine-3',5'-bis(diphosphate) 3'-pyrophosphohydrolase (EC 3.1.7.2), encoded by peg.5942.
- H2O [cytosol] + ATP [cytosol] + Cbl [extracellular] → ADP [cytosol] + Phosphate [cytosol] + H+ [cytosol] + Cbl [cytosol]. Cob(1)alamin transport via ABC system (EC 3.6.3.33), encoded by peg.2990 and peg.6589.
- H+ [extracellular] + Thiamin [extracellular] → H+ [cytosol] + Thiamin [cytosol]. Thiamine transport in via proton symport, encoded by (peg.4445) or (peg.6314).
- H2O + H+ + 2-Phenylacetamide ⇌ NH3 + PACT in the cytosol. 2-phenylacetamide amidohydrolase (EC 3.5.1.4), encoded by (peg.301) or (peg.586).
- ATP + CoA + PACT → PPi + AMP + Phenylacetyl-CoA in the cytosol. Phenylacetate:CoA ligase (EC 6.2.1.30), encoded by peg.3449.
- 0.5 O2 [cytosol] + 2.5 H+ [cytosol] + Ubiquinol-8 [cytosol] → H2O [cytosol] + 2.5 H+ [extracellular] + Ubiquinone-8 [cytosol]. cytochrome oxidase bo3 (ubiquinol-8: 2.5 protons), encoded by (peg.2366) or (peg.2367) or (peg.2368) or (peg.2369) or (peg.2803) or (peg.2804) or (peg.2805) or (peg.2806) or (peg.3529 and peg.3530) or (peg.3597 and peg.3598) or (peg.3597 and peg.4017) or (peg.3597 and peg.838) or (peg.3598 and peg.4018) or (peg.4017 and peg.4018) or (peg.4018 and peg.838) or (peg.5346).
- L-Tryptophan [extracellular] + H+ [extracellular] ⇌ L-Tryptophan [cytosol] + H+ [cytosol]. L-tryptophan transport in via proton symport (EC 2.A.3.1.-), encoded by peg.2755.
- 0.5 O2 [cytosol] + 6 H+ [cytosol] + 2 Cytochrome c2+ [cytosol] ⇌ H2O [cytosol] + 4 H+ [extracellular] + 2 Cytochrome c3+ [cytosol]. cytochrome-c oxidase (H+/e- = 2) (EC 1.9.3.1), encoded by (peg.4037 and peg.4041) or (peg.4037 and peg.847) or (peg.4040 and peg.4041) or (peg.4040 and peg.847) or (peg.4041 and peg.848) or (peg.847 and peg.848).
- H2O [cytosol] + ATP [cytosol] + H2S2O3 [extracellular] → ADP [cytosol] + Phosphate [cytosol] + H+ [cytosol] + H2S2O3 [cytosol]. Thiosulfate-ABC transport (EC 3.6.3.25, 7.3.2.d), encoded by (peg.4796) or (peg.4799) or (peg.955).
- H2O [cytosol] + ATP [cytosol] + Gly-Met [extracellular] → ADP [cytosol] + Phosphate [cytosol] + H+ [cytosol] + Gly-Met [cytosol]. Dipeptide transport via ABC system (gly-met) (EC 3.6.3.23, 3.A.1.5.-), encoded by (peg.1048) or (peg.1049) or (peg.1050) or (peg.1051) or (peg.1052) or (peg.1860) or (peg.1861) or (peg.1862) or (peg.1863) or (peg.1864) or (peg.2800) or (peg.3037) or (peg.937).
- H+ [extracellular] + Uracil [extracellular] ⇌ H+ [cytosol] + Uracil [cytosol]. Uracil ion-coupled transport (EC 2.A.40.-.-), encoded by (peg.4445) or (peg.6314).
- H2O + Allantoate ⇌ Urea + Ureidoglycolate in the cytosol. Allantoate amidinohydrolase (EC 3.5.3.4), encoded by (peg.3728) or (peg.5841).
- Urea [extracellular] ⇌ Urea [cytosol]. Urea transport via facilitate diffusion, encoded by peg.2488.
- H2O + 2 H+ + Ureidoglycolate → CO2 + 2 NH3 + Glyoxalate in the cytosol. Ureidoglycolate amidohydrolase (decarboxylating) (EC 3.5.1.116, 3.5.3.19), encoded by (peg.3729) or (peg.5840).
- UDP-N-acetylglucosamine ⇌ UDP-N-acetyl-D-galactosamine in the cytosol. UDP-N-acetyl-D-glucosamine 4-epimerase (EC 5.1.3.7), encoded by (peg.1726) or (peg.1834).
- NAD + (S)-Hydroxyhexanoyl-CoA ⇌ NADH + H+ + 3-Oxohexanoyl-CoA in the cytosol. (S)-Hydroxyhexanoyl-CoA:NAD+ oxidoreductase (EC 1.1.1.35), encoded by (peg.2372) or (peg.4070) or (peg.5761).
- H+ [extracellular] + D-Galactonate [extracellular] ⇌ H+ [cytosol] + D-Galactonate [cytosol]. D-galactonate transport via proton symport, reversible, encoded by peg.144.
- H2O [cytosol] + ATP [cytosol] + Ala-His [extracellular] → ADP [cytosol] + Phosphate [cytosol] + H+ [cytosol] + Ala-His [cytosol]. Dipeptide transport via ABC system (ala-his) (EC 3.6.3.23, 3.A.1.5.-), encoded by (peg.1048) or (peg.1049) or (peg.1050) or (peg.1051) or (peg.1052) or (peg.1860) or (peg.1861) or (peg.1862) or (peg.1863) or (peg.1864) or (peg.2800) or (peg.3037) or (peg.937).
- 24 UDP-N-acetylglucosamine + Anteisopentadecanoyllipoteichoic acid (n=24), linked, unsubstituted ⇌ 24 UDP + Anteisopentadecanoyllipoteichoic acid (n=24), linked, N-acetyl-D-glucosamine in the cytosol. anteisopentadecanoyl-lipoteichoic acid synthesis (n=24), linked, N-acetylglucosamine substituted (EC 2.7.8.-), encoded by (peg.1723) or (peg.1725).
- (S)-3-Hydroxyhexadecanoyl-CoA ⇌ H2O + (2E)-Hexadecenoyl-CoA in the cytosol. (S)-3-Hydroxyhexadecanoyl-CoA hydro-lyase (EC 4.2.1.17), encoded by (peg.2370) or (peg.2372) or (peg.3096) or (peg.4070) or (peg.4766) or (peg.5761) or (peg.924).
- NADH + H+ + (2E)-Hexadecenoyl-CoA → NAD + Palmitoyl-CoA in the cytosol. acyl-CoA dehydrogenase (hexadecanoyl-CoA) (EC 1.3.99.3), encoded by (peg.4068) or (peg.6951) or (peg.911).
- H2O [cytosol] + ATP [cytosol] + Xylose [extracellular] → ADP [cytosol] + Phosphate [cytosol] + H+ [cytosol] + Xylose [cytosol]. D-Xylose-ABC transport, encoded by peg.4852 and peg.4853 and peg.4854.
- H2O [cytosol] + ATP [cytosol] + Gly-Leu [extracellular] → ADP [cytosol] + Phosphate [cytosol] + Gly-Leu [cytosol]. Gly-Leu ABC transporters (EC 3.A.1.5.-), encoded by (peg.1048) or (peg.1049) or (peg.1050) or (peg.1051) or (peg.1052) or (peg.1860) or (peg.1861) or (peg.1862) or (peg.1863) or (peg.1864) or (peg.2800) or (peg.3037) or (peg.937).
- H2O [cytosol] + ATP [cytosol] + L-Aspartate [extracellular] → ADP [cytosol] + Phosphate [cytosol] + L-Aspartate [cytosol] + H+ [cytosol]. L-Aspartate-ABC transport (EC 3.6.3.21), encoded by (peg.1659 and peg.3750) or (peg.2113 and peg.3750) or (peg.3749 and peg.3750).
- H2O + Benzamide → NH3 + Benzoate in the cytosol. Acylamide aminohydrolase (EC 3.5.1.4), encoded by (peg.301) or (peg.586).
- FAD + Butyryl-CoA ⇌ Crotonyl-CoA + FADH2 in the cytosol. Butanoyl-CoA:oxygen 2-oxidoreductase (EC 1.3.3.6), encoded by peg.911.
- H2O [cytosol] + ATP [cytosol] + Pb [cytosol] → ADP [cytosol] + Phosphate [cytosol] + H+ [cytosol] + Pb [extracellular]. Lead (Pb+2) ABC transporter, encoded by (peg.174) or (peg.1943) or (peg.4746) or (peg.5166) or (peg.6428).
- H2O [cytosol] + ATP [cytosol] + ala-L-asp-L [extracellular] → ADP [cytosol] + Phosphate [cytosol] + H+ [cytosol] + ala-L-asp-L [cytosol]. Dipeptide transport via ABC system (ala-asp) (EC 3.6.3.23, 3.A.1.5.-), encoded by (peg.1048) or (peg.1049) or (peg.1050) or (peg.1051) or (peg.1052) or (peg.1860) or (peg.1861) or (peg.1862) or (peg.1863) or (peg.1864) or (peg.2800) or (peg.3037) or (peg.937).
- H2O + Cyanate → Carbamate in the cytosol. carbamate hydro-lyase (EC 4.2.1.104), encoded by peg.2253.
- 2 H+ + Carbamate ⇌ CO2 + NH3 in the cytosol. carbamate hydro-lyase (EC 4.2.1.104), spontaneous (no gene).
- H2O + Acetamide → NH3 + Acetate in the cytosol. Acetamide amidohydrolase (EC 3.5.1.4), encoded by (peg.301) or (peg.586).
- 24 UDP-N-acetylglucosamine + Isohexadecanoyllipoteichoic acid (n=24), linked, unsubstituted ⇌ 24 UDP + Isohexadecanoyllipoteichoic acid (n=24), linked, N-acetyl-D-glucosamine in the cytosol. isohexadecanoyl-lipoteichoic acid synthesis (n=24), linked, N-acetylglucosamine substituted (EC 2.7.8.-), encoded by (peg.1723) or (peg.1725).
- NAD + Dihydrolipolprotein ⇌ NADH + H+ + Lipoylprotein in the cytosol. dihydrolipoylprotein:NAD+ oxidoreductase (EC 1.8.1.4), encoded by (peg.4727) or (peg.4727 and peg.4728).
- 24 UDP-N-acetylglucosamine + Stearoyllipoteichoic acid (n=24), linked, unsubstituted ⇌ 24 UDP + Stearoyllipoteichoic acid (n=24), linked, N-acetyl-D-glucosamine in the cytosol. stearoyl-lipoteichoic acid synthesis (n=24), linked, N-acetylglucosamine substituted (EC 2.7.8.-), encoded by (peg.1723) or (peg.1725).
- ATP + CoA + H+ + fa6 → PPi + AMP + fa6coa in the cytosol. FACOAL160(ISO) (EC 6.2.1.3), encoded by (peg.3384) or (peg.3910) or (peg.5399).
- H2O [cytosol] + ATP [cytosol] + Maltohexaose [extracellular] → ADP [cytosol] + Phosphate [cytosol] + H+ [cytosol] + Maltohexaose [cytosol]. maltohexaose transport via ABC system, encoded by (peg.2959) or (peg.2960) or (peg.2961) or (peg.32).
- Malonate [extracellular] + Na+_Na [extracellular] ⇌ Malonate [cytosol] + Na+_Na [cytosol]. transport of malonate [extraorganism-cytosol](secondary symport), encoded by peg.4268 and peg.4269.
- H+ + Malonate → CO2 + Acetate in the cytosol. malonate decarboxylase (EC 4.1.1.88, 4.1.1.89), encoded by peg.4261 and peg.4262 and peg.4263 and peg.4264 and peg.4265 and peg.4266 and peg.4267.
- H2O [cytosol] + ATP [cytosol] + L-Proline [extracellular] → ADP [cytosol] + Phosphate [cytosol] + H+ [cytosol] + L-Proline [cytosol]. L-Proline-ABC transport (EC 3.6.3.22), encoded by (peg.1542) or (peg.1547) or (peg.1584) or (peg.1586) or (peg.1602) or (peg.1604) or (peg.1605).
- H2O [cytosol] + ATP [cytosol] + Maltose [extracellular] → ADP [cytosol] + Phosphate [cytosol] + H+ [cytosol] + Maltose [cytosol]. Maltose-ABC transport (EC 3.6.3.18, 3.6.3.19, 3.A.1.1.-), encoded by (peg.2959 and peg.2960 and peg.2961) or (peg.30) or (peg.32).
- H2O [cytosol] + ATP [cytosol] + Gly-Phe [extracellular] → ADP [cytosol] + Phosphate [cytosol] + Gly-Phe [cytosol]. Gly-Phe ABC transporters (EC 3.A.1.5.-), encoded by (peg.1048) or (peg.1049) or (peg.1050) or (peg.1051) or (peg.1052) or (peg.1860) or (peg.1861) or (peg.1862) or (peg.1863) or (peg.1864) or (peg.2800) or (peg.3037) or (peg.937).
- H2O + 2',3'-Cyclic AMP → 3'-AMP in the cytosol. 2',3'-Cyclic AMP 3'-nucleotidohydrolase (EC 3.1.4.16), encoded by peg.4091.
- H2O + AppppA → 2 ADP in the cytosol. P1,P4-Bis(5'-nucleosyl)-tetraphosphate nucleotidebisphosphohydrolase (EC 3.6.1.41), encoded by peg.1710.
- (S)-3-Hydroxydodecanoyl-CoA ⇌ H2O + (2E)-Dodecenoyl-CoA in the cytosol. (S)-3-Hydroxydodecanoyl-CoA hydro-lyase (EC 4.2.1.17), encoded by (peg.2370) or (peg.2372) or (peg.3096) or (peg.4070) or (peg.4766) or (peg.5761) or (peg.924).
- NADH + H+ + (2E)-Dodecenoyl-CoA → NAD + Lauroyl-CoA in the cytosol. acyl-CoA dehydrogenase (dodecanoyl-CoA) (EC 1.3.99.3), encoded by (peg.4068) or (peg.6951) or (peg.911).
- H2O [cytosol] + ATP [cytosol] + Putrescine [extracellular] → ADP [cytosol] + Phosphate [cytosol] + H+ [cytosol] + Putrescine [cytosol]. Putrescine-ABC transport (EC 3.6.3.31), encoded by (peg.1002 and peg.1003 and peg.1004 and peg.1005 and peg.5357 and peg.5358 and peg.5359 and peg.5360) or (peg.1002 and peg.1003 and peg.1004 and peg.1442 and peg.5357 and peg.5358 and peg.5359 and peg.5360) or (peg.1002 and peg.1003 and peg.1005 and peg.1441 and peg.5357 and peg.5358 and peg.5359 and peg.5360) or (peg.1002 and peg.1003 and peg.1441 and peg.1442 and peg.5357 and peg.5358 and peg.5359 and peg.5360) or (peg.1002 and peg.1004 and peg.1005 and peg.1440 and peg.5357 and peg.5358 and peg.5359 and peg.5360) or (peg.1002 and peg.1004 and peg.1440 and peg.1442 and peg.5357 and peg.5358 and peg.5359 and peg.5360) or (peg.1002 and peg.1005 and peg.1440 and peg.1441 and peg.5357 and peg.5358 and peg.5359 and peg.5360) or (peg.1002 and peg.1440 and peg.1441 and peg.1442 and peg.5357 and peg.5358 and peg.5359 and peg.5360) or (peg.1003 and peg.1004 and peg.1005 and peg.1439 and peg.5357 and peg.5358 and peg.5359 and peg.5360) or (peg.1003 and peg.1004 and peg.1439 and peg.1442 and peg.5357 and peg.5358 and peg.5359 and peg.5360) or (peg.1003 and peg.1005 and peg.1439 and peg.1441 and peg.5357 and peg.5358 and peg.5359 and peg.5360) or (peg.1003 and peg.1439 and peg.1441 and peg.1442 and peg.5357 and peg.5358 and peg.5359 and peg.5360) or (peg.1004 and peg.1005 and peg.1439 and peg.1440 and peg.5357 and peg.5358 and peg.5359 and peg.5360) or (peg.1004 and peg.1439 and peg.1440 and peg.1442 and peg.5357 and peg.5358 and peg.5359 and peg.5360) or (peg.1005 and peg.1439 and peg.1440 and peg.1441 and peg.5357 and peg.5358 and peg.5359 and peg.5360) or (peg.1439 and peg.1440 and peg.1441 and peg.1442 and peg.5357 and peg.5358 and peg.5359 and peg.5360).
- H2O [cytosol] + ATP [cytosol] + Vitamin B12r [extracellular] → ADP [cytosol] + Phosphate [cytosol] + H+ [cytosol] + Vitamin B12r [cytosol]. Cobalamin uptake in via ABC transport (EC 3.6.3.33), encoded by peg.6589.
- (S)-Hydroxyoctanoyl-CoA ⇌ H2O + (2E)-Octenoyl-CoA in the cytosol. (S)-Hydroxyoctanoyl-CoA hydro-lyase (EC 4.2.1.17), encoded by (peg.2370) or (peg.2372) or (peg.3096) or (peg.4070) or (peg.4766) or (peg.5761) or (peg.924).
- NADH + H+ + (2E)-Octenoyl-CoA → NAD + Octanoyl-CoA in the cytosol. acyl-CoA dehydrogenase (octanoyl-CoA) (EC 1.3.99.3), encoded by (peg.4068) or (peg.6951) or (peg.911).
- O2 + S-Dihydroorotate → H2O2 + Orotate in the cytosol. (S)-Dihydroorotate:oxygen oxidoreductase (EC 1.3.3.1), encoded by peg.4760.
- NAD + (S)-3-Hydroxytetradecanoyl-CoA ⇌ NADH + H+ + 3-Oxotetradecanoyl-CoA in the cytosol. (S)-3-Hydroxytetradecanoyl-CoA:NAD+ oxidoreductase (EC 1.1.1.35), encoded by (peg.2372) or (peg.4070) or (peg.5761).
- H2O [cytosol] + ATP [cytosol] + ala-L-Thr-L [extracellular] → ADP [cytosol] + Phosphate [cytosol] + H+ [cytosol] + ala-L-Thr-L [cytosol]. Dipeptide transport via ABC system (ala-thr) (EC 3.A.1.5.-), encoded by (peg.1048) or (peg.1049) or (peg.1050) or (peg.1051) or (peg.1052) or (peg.1860) or (peg.1861) or (peg.1862) or (peg.1863) or (peg.1864) or (peg.2800) or (peg.3037) or (peg.937).
- Ubiquinone-8 + tricarballylate ⇌ cis-Aconitate + Ubiquinol-8 in the cytosol. tricarballylate dehydrogenase, encoded by peg.524 and peg.525.
- H2O [cytosol] + ATP [cytosol] + D-Methionine [extracellular] → ADP [cytosol] + Phosphate [cytosol] + H+ [cytosol] + D-Methionine [cytosol]. D-Methionine-ABC transport (EC 7.4.2.j), encoded by (peg.1983 and peg.2034 and peg.2552) or (peg.1983 and peg.2551 and peg.2552) or (peg.2031 and peg.2034 and peg.2552) or (peg.2031 and peg.2551 and peg.2552) or (peg.2034 and peg.2550 and peg.2552) or (peg.2034 and peg.2552 and peg.4028) or (peg.2550 and peg.2551 and peg.2552) or (peg.2551 and peg.2552 and peg.4028).
- H2O [cytosol] + ATP [cytosol] + gly-pro-L [extracellular] → ADP [cytosol] + Phosphate [cytosol] + H+ [cytosol] + gly-pro-L [cytosol]. Dipeptide transport via ABC system (gly-pro-L) (EC 3.A.1.5.-), encoded by (peg.1048) or (peg.1049) or (peg.1050) or (peg.1051) or (peg.1052) or (peg.1860) or (peg.1861) or (peg.1862) or (peg.1863) or (peg.1864) or (peg.2800) or (peg.3037) or (peg.937).
- H2O + gly-pro-L → Glycine + H+ + L-Proline in the cytosol. aminopeptidase, encoded by (peg.2598) or (peg.3245) or (peg.4295) or (peg.4680) or (peg.5717).
- H+ [extracellular] + Allantoin [extracellular] ⇌ H+ [cytosol] + Allantoin [cytosol]. allantoin transport in via proton symport, encoded by (peg.4445) or (peg.6314).
- ITP + Cytidine ⇌ CMP + IDP in the cytosol. ITP:cytidine 5'-phosphotransferase (EC 2.7.1.48), encoded by peg.2565.
- H2O + (R)-3-((R)-3-Hydroxybutanoyloxy)butanoate ⇌ H+ + 2 (R)-3-Hydroxybutanoate in the cytosol. (R)-3-((R)-3-Hydroxybutanoyloxy)-butanoate hydroxybutanoylhydrolase (EC 3.1.1.22), encoded by peg.5788.
- H2O [cytosol] + ATP [cytosol] + L-Glutamate [extracellular] → ADP [cytosol] + Phosphate [cytosol] + L-Glutamate [cytosol] + H+ [cytosol]. L-Glutamate-ABC transport (EC 3.6.3.21), encoded by (peg.1659 and peg.3750) or (peg.2113 and peg.3750) or (peg.3749 and peg.3750).
- H2O + PPi → 2 Phosphate + 2 H+ in the cytosol. Pyrophosphate phosphohydrolase (EC 3.6.1.1), encoded by peg.3984.
- 24 UDP-N-acetylglucosamine + Isopentadecanoyllipoteichoic acid (n=24), linked, unsubstituted ⇌ 24 UDP + Isopentadecanoyllipoteichoic acid (n=24), linked, N-acetyl-D-glucosamine in the cytosol. isopentadecanoyl-lipoteichoic acid synthesis (n=24), linked, N-acetylglucosamine substituted (EC 2.7.8.-), encoded by (peg.1723) or (peg.1725).
- Phosphate [cytosol] + H+ [cytosol] → Phosphate [extracellular] + H+ [extracellular]. PIt6 (EC 2.A.20.-.-), encoded by (peg.1338) or (peg.2306).
- H2O [cytosol] + ATP [cytosol] + Taurine [extracellular] → ADP [cytosol] + Phosphate [cytosol] + H+ [cytosol] + Taurine [cytosol]. Taurine-ABC transport (EC 3.6.3.36, 3.A.1.17.-), encoded by (peg.2481) or (peg.3003) or (peg.3020) or (peg.3021) or (peg.3022) or (peg.3437) or (peg.3894) or (peg.3898) or (peg.4200) or (peg.4770 and peg.4771) or (peg.5811) or (peg.5818).
- O2 + 2-Oxoglutarate + Taurine → CO2 + Succinate + Sulfite + Aminoacetaldehyde in the cytosol. Taurine, 2-oxoglutarate:O2 oxidoreductase (sulfite-forming) (EC 1.14.11.17), encoded by peg.3019.
- H2O [cytosol] + ATP [cytosol] + Ornithine [extracellular] → ADP [cytosol] + Phosphate [cytosol] + Ornithine [cytosol] + H+ [cytosol]. L-Ornithine-ABC transport (EC 3.6.3.21), encoded by (peg.1534) or (peg.1985) or (peg.4751) or (peg.5034) or (peg.7207).
- H2O [cytosol] + ATP [cytosol] + Ala-Gln [extracellular] → ADP [cytosol] + Phosphate [cytosol] + H+ [cytosol] + Ala-Gln [cytosol]. Dipeptide transport via ABC system (ala-gln) (EC 3.6.3.23, 3.A.1.5.-), encoded by (peg.1048) or (peg.1049) or (peg.1050) or (peg.1051) or (peg.1052) or (peg.1860) or (peg.1861) or (peg.1862) or (peg.1863) or (peg.1864) or (peg.2800) or (peg.3037) or (peg.937).
- ATP + 2 D-Alanine → ADP + Phosphate + H+ + Ala-Ala in the cytosol. D-AlanineD-Alanine ligase (ADP-forming) (EC 6.3.2.4), encoded by peg.5385.
- ATP + Ala-Ala + UDP-N-acetylmuramoyl-L-alanyl-D-gamma-glutamyl-meso-2-6-diaminopimelate → ADP + Phosphate + H+ + UDP-N-acetylmuramoyl-L-alanyl-D-glutamyl-6-carboxy-L-lysyl-D-alanyl- D-alanine in the cytosol. UDP-N-acetylmuramoyl-L-alanyl-D-glutamyl-meso-2,6- (EC 6.3.2.15), encoded by peg.5391.
- H2O [cytosol] + ATP [cytosol] + L-Isoleucine [extracellular] → ADP [cytosol] + Phosphate [cytosol] + H+ [cytosol] + L-Isoleucine [cytosol]. L-Isoleucine-ABC transport (EC 3.6.3.22), encoded by (peg.3431) or (peg.3432) or (peg.3433) or (peg.3434) or (peg.3785) or (peg.3786) or (peg.3787) or (peg.3788) or (peg.3852) or (peg.3925) or (peg.3927) or (peg.4318) or (peg.4319) or (peg.4320) or (peg.4321).
- H2O + Acrylamide → NH3 + Acrylate in the cytosol. AMID5 (EC 3.5.1.4), encoded by (peg.301) or (peg.586).
- H2O [cytosol] + ATP [cytosol] + L-Lysine [extracellular] → ADP [cytosol] + Phosphate [cytosol] + L-Lysine [cytosol] + H+ [cytosol]. L-Lysine-ABC transport (EC 3.6.3.21), encoded by (peg.1534) or (peg.1985) or (peg.4751) or (peg.5034) or (peg.7207).
- 16 H2O + 16 ATP + N2 + 8 Reducedferredoxin ⇌ 16 ADP + 16 Phosphate + 2 NH3 + 6 H+ + 8 Oxidizedferredoxin + H2 in the cytosol. reduced ferredoxin:dinitrogen oxidoreductase (ATP-hydrolysing) (EC 1.18.6.1), encoded by (peg.643) or (peg.644) or (peg.645).
- 2 H+ [cytosol] + H2 [cytosol] + Ubiquinone-8 [cytosol] → 2 H+ [extracellular] + Ubiquinol-8 [cytosol]. hydrogenase (ubiquinone-8: 2 protons) (EC 1.18.99.1), encoded by (peg.3598 and peg.725) or (peg.4017 and peg.725) or (peg.709 and peg.710) or (peg.709 and peg.727) or (peg.710 and peg.726) or (peg.725 and peg.838) or (peg.726 and peg.727).
- H2O + ATP → ADP + Phosphate + H+ in the cytosol. ATP phosphohydrolase (protein-secreting) (EC 3.6.1.3), spontaneous (no gene).
- H+ + 2-isopropyl-3-oxosuccinate → CO2 + 4MOP in the cytosol. 2-Oxo-4-methyl-3-carboxypentanoate decarboxylation, spontaneous (no gene).
- H2O + 5-Hydroxyisourate → CO2 + (R)-Allantoin in the cytosol. rxn04132, spontaneous (no gene).
- H2O + 5-Hydroxyisourate → CO2 + Allantoin in the cytosol. rxn04133, spontaneous (no gene).
- H2O [cytosol] → H2O [extracellular]. H2Ot5, spontaneous (no gene).
- CO2 [extracellular] ⇌ CO2 [cytosol]. CO2 transport via diffusion, spontaneous (no gene).
- O2 [extracellular] ⇌ O2 [cytosol]. O2 transport via diffusion, spontaneous (no gene).
- L-Glutamate5-semialdehyde → H2O + H+ + 1-Pyrroline-5-carboxylate in the cytosol. L-glutamate 5-semialdehyde dehydratase (spontaneous), spontaneous (no gene).
- H+ + 2-Amino-3-oxo-4-phosphonooxybutyrate → CO2 + 3-Amino-2-oxopropyl phosphate in the cytosol. rxn05116, spontaneous (no gene).
- L-2-Amino-6-oxopimelate → H2O + H+ + tetrahydrodipicolinate in the cytosol. rxn03012 (EC 3.5.99.-), spontaneous (no gene).
- H+ + L-2-Amino-acetoacetate → CO2 + Aminoacetone in the cytosol. L-2-amino-3-oxobutanoate decarboxylation (spontaneous), spontaneous (no gene).
- H+ + 5-Hydroxy-2-oxo-4-ureido-2,5-dihydro-1H-imidazole-5-carboxylate → CO2 + (R)-Allantoin in the cytosol. rxn04457, spontaneous (no gene).
- H+ + 5-Hydroxy-2-oxo-4-ureido-2,5-dihydro-1H-imidazole-5-carboxylate → CO2 + Allantoin in the cytosol. rxn04456 (EC 4.1.1.-), spontaneous (no gene).
- 2-Aminoadipate 6-semialdehyde → H2O + H+ + delta1-Piperideine-6-L-carboxylate in the cytosol. 2-Aminoadipate 6-semialdehyde (EC 1.4.1.18), spontaneous (no gene).
- 2-Oxo-6-aminocaproate → H2O + H+ + delta1-Piperideine-2-carboxylate in the cytosol. 6-Amino-2-oxohexanoate cyclation, spontaneous (no gene).
- H2O [cytosol] + ATP [cytosol] + Mg_Mg [extracellular] → ADP [cytosol] + Phosphate [cytosol] + H+ [cytosol] + Mg_Mg [cytosol]. magnesium transport via ABC system (EC 3.6.3.2, 7.2.2.m), encoded by UNIVERSAL.
- H2O [cytosol] + ATP [cytosol] + fe3 [extracellular] → ADP [cytosol] + Phosphate [cytosol] + H+ [cytosol] + fe3 [cytosol]. Fe3+-ABC transport (EC 3.6.3.30, 7.2.2.e), encoded by UNIVERSAL.
- O2 + 4 H+ + 4 Fe2+ ⇌ 2 H2O + 4 fe3 in the cytosol. Fe(II):oxygen oxidoreductase (EC 1.16.3.1), encoded by peg.4605.
- H2O [cytosol] + ATP [cytosol] + Fe2+ [extracellular] → ADP [cytosol] + Phosphate [cytosol] + H+ [cytosol] + Fe2+ [cytosol]. iron (II) transport via ABC system, encoded by UNIVERSAL.
- ATP + Lipid A disaccharide ⇌ ADP + Lipid IV(A) in the cytosol. ATP:2,3,2',3'-tetrakis(3-hydroxytetradecanoyl)-D-glucosaminyl-beta- (EC 2.7.1.130), encoded by INITIALGAPFILLING.
- Sedoheptulose7-phosphate ⇌ D-Glycero-D-manno-heptose7-phosphate in the cytosol. sedoheptulose 7-phosphate isomerase (EC 5.-.-.-), encoded by INITIALGAPFILLING.
- H2O + D-Glycero-D-manno-heptose1-7-bisphosphate → Phosphate + H+ + D-Glycero-D-manno-heptose1-phosphate in the cytosol. D-glycero-D-manno-heptose 1,7-bisphosphate phosphatase (EC 3.1.-.-), encoded by INITIALGAPFILLING.
- Lauroyl-KDO2-lipid IV(A) + Myristoyl-ACP → kdo2-lipid a + ACP in the cytosol. Endotoxin Synthesis (myristoyl transferase) (EC 2.3.1.-), encoded by INITIALGAPFILLING.
- kdo2-lipid a + ADP-L-glycero-D-manno-heptose ⇌ ADP + heptosyl-kdo2-lipidA in the cytosol. heptosyltransferase I (LPS core synthesis) (EC 2.4.1.-), encoded by INITIALGAPFILLING.
- ADP-L-glycero-D-manno-heptose + heptosyl-kdo2-lipidA ⇌ ADP + heptosyl-heptosyl-kdo2-lipidA in the cytosol. heptosyltransferase II (LPS core synthesis) (EC 2.4.1.-), encoded by (peg.431) or (peg.434).
- ATP + heptosyl-heptosyl-kdo2-lipidA ⇌ ADP + phospho-heptosyl-heptosyl-kdo2-lipidA in the cytosol. LPS heptose kinase I (LPS core synthesis) (EC 2.7.-.-), encoded by INITIALGAPFILLING.
- ADP-L-glycero-D-manno-heptose + phospho-heptosyl-heptosyl-kdo2-lipidA ⇌ ADP + heptosyl-phospho-heptosyl-heptosyl-kdo2-lipidA in the cytosol. heptosyltransferase III (LPS core synthesis) (EC 2.4.1.-), encoded by INITIALGAPFILLING.
- ATP + heptosyl-phospho-heptosyl-heptosyl-kdo2-lipidA ⇌ ADP + phospho-heptosyl-phospho-heptosyl-heptosyl-kdo2-lipidA in the cytosol. LPS heptose kinase II (LPS core synthesis), encoded by INITIALGAPFILLING.
- CMP-KDO + phospho-heptosyl-phospho-heptosyl-heptosyl-kdo2-lipidA ⇌ CMP + kdo-phospho-heptosyl-phospho-heptosyl-heptosyl-kdo2-lipidA in the cytosol. 3-deoxy-D-manno-octulosonic acid transferase III (LPS core biosynthesis), encoded by INITIALGAPFILLING.
- Chorismate ⇌ Isochorismate in the cytosol. Chorismate hydroxymutase (EC 5.4.4.2), encoded by GAPFILLING.
- 2-Oxoglutarate + H+ + Isochorismate → CO2 + 2-Succinyl-5-enolpyruvyl-6-hydroxy-3-cyclohexene-1-carboxylate in the cytosol. 2-succinyl-5-enolpyruvyl-6-hydroxy-3-cyclohexene-1-carboxylate (EC 2.2.1.9), encoded by GAPFILLING.
- 2-Succinyl-5-enolpyruvyl-6-hydroxy-3-cyclohexene-1-carboxylate → Pyruvate + SHCHC in the cytosol. 2-succinyl-6-hydroxy-2,4-cyclohexadiene-1-carboxylate synthase (EC 4.2.99.20), encoded by GAPFILLING.
- SHCHC → H2O + Succinylbenzoate in the cytosol. O-succinylbenzoate-CoA synthase (EC 4.2.1.-), encoded by GAPFILLING.
- ATP + CoA + H+ + Succinylbenzoate → PPi + AMP + Succinylbenzoyl-CoA in the cytosol. O-Succinylbenzoate:CoA ligase (AMP-forming) (EC 6.2.1.26), encoded by GAPFILLING.
- Succinylbenzoyl-CoA → CoA + 1-4-Dihydroxy-2-naphthoate in the cytosol. O-Succinylbenzoyl-CoA 1,4-dihydroxy-2-naphthoate-lyase (EC 4.1.3.36), encoded by GAPFILLING.
- FAD + 2-Methylbutyryl-CoA ⇌ FADH2 + Tiglyl-CoA in the cytosol. (S)-2-methylbutanoyl-CoA:acceptor 2,3-oxidoreductase (EC 1.3.99.3), encoded by GAPFILLING.
- NAD + 4-Phosphoerythronate ⇌ NADH + H+ + 2-Oxo-3-hydroxy-4-phosphobutanoate in the cytosol. 4-phospho-D-erythronate:NAD+ 2-oxidoreductase (EC 1.1.1.290), encoded by GAPFILLING.
- 3 H2O + 7,8-Dihydroneopterin 3'-triphosphate → 3 Phosphate + 3 H+ + Dihydroneopterin in the cytosol. 2-Amino-4-hydroxy-6-(erythro-1,2,3-trihydroxypropyl) (EC 3.1.3.1), encoded by GAPFILLING.
- CTP + 2-C-methyl-D-erythritol4-phosphate ⇌ PPi + 4--cytidine5-diphospho-2-C-methyl-D-erythritol in the cytosol. CTP: 2-C-Methyl-D-erythritol 4-phosphate cytidylyltransferase (EC 2.7.7.60), encoded by GAPFILLING.
- H2O + 5-Amino-6--5-phosphoribitylaminouracil → Phosphate + H+ + 4--1-D-Ribitylamino-5-aminouracil in the cytosol. pyrimidine phosphatase (EC 3.1.3.-), encoded by GAPFILLING.
- H2O [cytosol] + ATP [cytosol] + Co2+ [extracellular] → ADP [cytosol] + Phosphate [cytosol] + H+ [cytosol] + Co2+ [cytosol]. Cobalt-ABC transport, encoded by GAPFILLING.
- H+ [extracellular] + 5-Methylthio-D-ribose [extracellular] ⇌ H+ [cytosol] + 5-Methylthio-D-ribose [cytosol]. 5-Methylthio-D-ribose transport in/out via proton symport, encoded by GAPFILLING.
- H2O [cytosol] + ATP [cytosol] + Ca2+ [extracellular] → ADP [cytosol] + Phosphate [cytosol] + Ca2+ [cytosol] + H+ [cytosol]. calcium transport via ABC system (EC 3.6.3.-), encoded by GAPFILLING.
- H2O + ATP + Selenide ⇌ Phosphate + AMP + 2 H+ + Selenophosphate in the cytosol. ATP:selenide, water phosphotransferase (EC 2.7.9.3), encoded by peg.2017.
- NADPH + H+ + 2,5-diketo-D-gluconate ⇌ NADP + 2-Dehydro-L-gulonate in the cytosol. 2,5-diketo-D-gluconate reductase (EC 1.1.1.-, 1.1.1.274), encoded by peg.1997.
- ATP → PPi + cAMP in the cytosol. ATP pyrophosphate-lyase (cyclizing) (EC 4.6.1.1), encoded by (peg.3459) or (peg.3937) or (peg.1284).
- H2O + 7,8-Dihydroneopterin 3'-triphosphate → PPi + Dihydroneopterin phosphate in the cytosol. Dihydroneopterin triphosphate pyrophosphatase (EC 3.6.1.-), encoded by peg.2376.
- NAD + Choline ⇌ NADH + H+ + Betaine aldehyde in the cytosol. choline dehydrogenase (EC 1.1.1.1), encoded by (peg.1563) or (peg.1078).
- Zn2+ [cytosol] + H+ [extracellular] + K+ [extracellular] ⇌ Zn2+ [extracellular] + H+ [cytosol] + K+ [cytosol]. ZN2t4, encoded by peg.2176.
- H2O [cytosol] + ATP [cytosol] + Zn2+ [extracellular] → ADP [cytosol] + Phosphate [cytosol] + Zn2+ [cytosol] + H+ [cytosol]. Zinc-ABC transport (EC 3.A.1.15.-, 7.2.2.s), encoded by peg.6506 and peg.6507 and peg.6508.
- H2O [cytosol] + ATP [cytosol] + D-Ribose [cytosol] → ADP [cytosol] + Phosphate [cytosol] + H+ [cytosol] + D-Ribose [extracellular]. D-ribose transport out via ABC system (EC 3.A.1.2.-), encoded by (peg.2152 and peg.4801 and peg.4802) or (peg.2152 and peg.4802 and peg.5563) or (peg.4801 and peg.4802 and peg.4803) or (peg.4801 and peg.4802 and peg.5562) or (peg.4802 and peg.4803 and peg.5563) or (peg.4802 and peg.5562 and peg.5563).
- H2O [cytosol] + ATP [cytosol] + D-Ribose [extracellular] → ADP [cytosol] + Phosphate [cytosol] + H+ [cytosol] + D-Ribose [cytosol]. D-Ribose ABC transport (EC 3.6.3.17), encoded by (peg.2152 and peg.4801 and peg.4802) or (peg.2152 and peg.4802 and peg.5563) or (peg.4801 and peg.4802 and peg.4803) or (peg.4801 and peg.4802 and peg.5562) or (peg.4802 and peg.4803 and peg.5563) or (peg.4802 and peg.5562 and peg.5563).
- H2O [cytosol] + ATP [cytosol] + Cu2+ [extracellular] → ADP [cytosol] + Phosphate [cytosol] + Cu2+ [cytosol] + H+ [cytosol]. Copper transport via ABC system, encoded by (peg.174) or (peg.1943) or (peg.4746) or (peg.5166) or (peg.6428).
- H2O [cytosol] + ATP [cytosol] + Cu2+ [cytosol] → ADP [cytosol] + Phosphate [cytosol] + Cu2+ [extracellular] + H+ [cytosol]. Copper export via ATPase (EC 3.6.3.-, 3.6.3.4, 3.A.3.-.-), encoded by (peg.174) or (peg.1943) or (peg.4746) or (peg.5166) or (peg.6428).